Cardiolipin Biosynthesis CL(a-13:0/16:0/i-19:0/a-21:0) (SMP0234843)

Organism: Homo sapiens
Category: Metabolite Pathway / Metabolic

Description:
Cardiolipin (CL) is an important component of the inner mitochondrial membrane where it constitutes about 20% of the total lipid composition. It is essential for the optimal function of numerous enzymes that are involved in mitochondrial energy metabolism (Wikipedia). Cardiolipin biosynthesis occurs mainly in the mitochondria, but there also exists an alternative synthesis route for CDP-diacylglycerol that takes place in the endoplasmic reticulum. This second route may supplement this pathway. All membrane-localized enzymes are coloured dark green in the image. First, dihydroxyacetone phosphate (or glycerone phosphate) from glycolysis is used by the cytosolic enzyme glycerol-3-phosphate dehydrogenase [NAD(+)] to synthesize sn-glycerol 3-phosphate. Second, the mitochondrial outer membrane enzyme glycerol-3-phosphate acyltransferase esterifies an acyl-group to the sn-1 position of sn-glycerol 3-phosphate to form 1-acyl-sn-glycerol 3-phosphate (lysophosphatidic acid or LPA). Third, the enzyme 1-acyl-sn-glycerol-3-phosphate acyltransferase converts LPA into phosphatidic acid (PA or 1,2-diacyl-sn-glycerol 3-phosphate) by esterifying an acyl-group to the sn-2 position of the glycerol backbone. PA is then transferred to the inner mitochondrial membrane to continue cardiolipin synthesis. Fourth, magnesium-dependent phosphatidate cytidylyltransferase catalyzes the conversion of PA into CDP-diacylglycerol. Fifth, CDP-diacylglycerol--glycerol-3-phosphate 3-phosphatidyltransferase synthesizes phosphatidylglycerophosphate (PGP). Sixth, phosphatidylglycerophosphatase and protein-tyrosine phosphatase dephosphorylates PGP to form phosphatidylglycerol (PG). Last, cardiolipin synthase catalyzes the synthesis of cardiolipin by transferring a phosphatidyl group from a second CDP-diacylglycerol to PG. It requires a divalent metal cation cofactor.

Proteins:
Glycerol-3-phosphate dehydrogenase [NAD(+)], cytoplasmic (GPD1, P21695); 1-Acyl-sn-glycerol-3-phosphate acyltransferase epsilon (AGPAT5, Q9NUQ2); Phosphatidate cytidylyltransferase 2 (CDS2, O95674); CDP-diacylglycerol--glycerol-3-phosphate 3-phosphatidyltransferase, mitochondrial (PGS1, Q32NB8); Phosphatidylglycerophosphatase and protein-tyrosine phosphatase 1 (PTPMT1, Q8WUK0); Cardiolipin synthase (CRLS1, Q9UJA2); Glycerol-3-phosphate acyltransferase

Genes in the diagram:
GPAM

Metabolites:
Anteisotridecanoyl-CoA; CDP-DG(i-19:0/a-21:0); Coenzyme A; Cytidine monophosphate; Cytidine triphosphate; Dihydroxyacetone phosphate; Glycerol 3-phosphate; Hydrogen Ion; LysoPA(a-13:0/0:0); NAD; NADH; PG(16:0/16:0); Phosphate; Pyrophosphate; Water

Reactions among these elements:
1. Dihydroxyacetone phosphate + NADH => Glycerol 3-phosphate + NAD; enzyme: Glycerol-3-phosphate dehydrogenase [NAD(+)], cytoplasmic (GPD1)
2. Anteisotridecanoyl-CoA + Glycerol 3-phosphate => Coenzyme A + LysoPA(a-13:0/0:0); enzyme: Glycerol-3-phosphate acyltransferase (GPAM)

References:
PMID 16678169, PMID 21173190, PMID 22409430, PMID 16460752, PMID 24549054, PMID 7772607, PMID 14702039, PMID 17974005